One subsystem of SRR9275538.asm1 (Gibbons-Lab/2021_microbiome_course_data), a genome-scale metabolic model of an organism or community that the file does not name: 7 reactions and 12 genes.
The model file names no subsystems; reactions are grouped by the subsystem or pathway that their identifiers have in BiGG, VMH, KEGG or MetaCyc, so a group may be only a fragment of its pathway.

1. Alanine racemase, EC 5.1.1.1
   L-Alanine ⇌ D-Alanine  (cytosol)
   Genes: k141_32_27 or k141_84_160

2. L-alanine transaminase, EC 2.6.1.2
   2-Oxoglutarate + L-Alanine ⇌ L-Glutamate + Pyruvate  (cytosol)
   Genes: k141_12_5 or k141_27_38 or k141_71_59 or k141_77_17

3. Aspartate transaminase, EC 2.6.1.1
   2-Oxoglutarate + L-Aspartate ⇌ L-Glutamate + Oxaloacetate  (cytosol)
   Genes: k141_12_5 or k141_34_1 or k141_60_45 or k141_71_59 or k141_77_17

4. L-asparaginase, EC 3.5.1.1, 3.5.1.38, 3.5.5.4
   L-Asparagine + H2O → L-Aspartate + Ammonium  (cytosol)
   Genes: k141_17_11 or k141_84_168

5. Asparagine synthase (glutamine-hydrolysing), EC 6.3.5.4
   L-Aspartate + ATP + L-Glutamine + H2O → AMP + L-Asparagine + L-Glutamate + H+ + Diphosphate  (cytosol)
   Genes: k141_17_11

6. L-aspartate oxidase, EC 1.4.3.16, 1.4.3.2
   L-Aspartate + H2O + O2 → Hydrogen peroxide + Ammonium + Oxaloacetate  (cytosol)
   Genes: k141_78_66

7. L-aspartase, EC 4.3.1.1
   L-Aspartate → Fumarate + Ammonium  (cytosol)
   Genes: k141_14_11

Genes: k141_32_27, k141_84_160, k141_12_5, k141_27_38, k141_71_59, k141_77_17, k141_17_11, k141_84_168, k141_78_66, k141_14_11, k141_34_1, k141_60_45

Subsystem: Alanine and Aspartate Metabolism